Organism: Bos taurus
Category: Metabolite Pathway / Metabolic
Propagated by homology from SMP0033406

Summary
A triglyceride (TG, triacylglycerol, TAG, or triacylglyceride) is an ester derived from glycerol and three fatty acids. Triglycerides are the main constituents of body fat in humans and other animals, as well as vegetable fat. They are also present in the blood to enable the bidirectional transference of adipose fat and blood glucose from the liver, and are a major component of human skin oils (Wikipedia). De novo biosynthesis of triglycerides is also known as the phosphatidic acid pathway, and it is mainly associated with the liver and adipose tissue. All membrane-localized enzymes are coloured dark green in the image. First, dihydroxyacetone phosphate (or glycerone phosphate) from glycolysis is used by the cytosolic enzyme glycerol-3-phosphate dehydrogenase [NAD(+)] to synthesize sn-glycerol 3-phosphate. Second, the mitochondrial outer membrane enzyme glycerol-3-phosphate acyltransferase esterifies an acyl-group to the sn-1 position of sn-glycerol 3-phosphate to form 1-acyl-sn-glycerol 3-phosphate (lysophosphatidic acid or LPA). The next three steps are localized to the endoplasmic reticulum membrane. The enzyme 1-acyl-sn-glycerol-3-phosphate acyltransferase converts LPA into phosphatidic acid (1,2-diacyl-sn-glycerol 3-phosphate) by esterifying an acyl-group to the sn-2 position of the glycerol backbone. Next, magnesium-dependent phosphatidate phosphatase catalyzes the conversion of phosphatidic acid into diacylglycerol. Last, the enzyme diacylglycerol O-acyltransferase synthesizes triacylglycerol from diacylglycerol and a fatty acyl-CoA.

Steps
1. NADH + Dihydroxyacetone phosphate + Hydrogen Ion => NAD + Glycerol 3-phosphate; catalyst: Glycerol-3-phosphate dehydrogenase [NAD(+)], cytoplasmic (GPD1)
2. Nonadecanoyl-CoA + Glycerol 3-phosphate => Coenzyme A + LPA(19:0/0:0); catalyst: Dihydroxyacetone phosphate acyltransferase (GNPAT)
3. Transport: LPA(19:0/0:0) [Mitochondrial Outer Membrane] => LPA(19:0/0:0) [Endoplasmic Reticulum Membrane]
4. Eicosanoyl-CoA + LPA(19:0/0:0) => Coenzyme A + PA(19:0/20:0); catalyst: 1-acyl-sn-glycerol-3-phosphate acyltransferase alpha (AGPAT1)
5. PA(19:0/20:0) + Water => DG(19:0/20:0/0:0) + Phosphate; catalyst: Lipin 1 (LPIN1)
6. DG(19:0/20:0/0:0) + Anteisoheneicosanoyl-CoA => Coenzyme A + TG(19:0/20:0/a-21:0); catalyst: Diacylglycerol O-acyltransferase 1 (DGAT1)

Linked pathways
Glycolysis via Dihydroxyacetone phosphate

Proteins
Glycerol-3-phosphate dehydrogenase [NAD(+)], cytoplasmic (GPD1, Q5EA88); Dihydroxyacetone phosphate acyltransferase (GNPAT, A4IF87); Lipin 1 (LPIN1, E1BPE8); Diacylglycerol O-acyltransferase 1 (DGAT1, Q8MK44); 1-acyl-sn-glycerol-3-phosphate acyltransferase alpha (AGPAT1, Q95JH2)

Metabolites
Anteisoheneicosanoyl-CoA; Coenzyme A; DG(19:0/20:0/0:0); Dihydroxyacetone phosphate; Eicosanoyl-CoA; Glycerol 3-phosphate; Hydrogen Ion; LPA(19:0/0:0); NAD; NADH; Nonadecanoyl-CoA; PA(19:0/20:0); Phosphate; TG(19:0/20:0/a-21:0); Water

References
PMID 8944226, PMID 16305752, PMID 11860120, PMID 19393038, PMID 11827942, PMID 12077321

Pathway: De Novo Triacylglycerol Biosynthesis TG(19:0/20:0/a-21:0) (SMP0108927, PW109970)